One subsystem of SRR9222050.asm1 (Gibbons-Lab/2021_microbiome_course_data), a genome-scale metabolic model of an organism or community that the file does not name: 5 reactions and 6 genes.
The model file names no subsystems; reactions are grouped by the subsystem or pathway that their identifiers have in BiGG, VMH, KEGG or MetaCyc, so a group may be only a fragment of its pathway.

- Dihydroxyacetone phosphate -> Methylglyoxal + Phosphate in the cytosol. Methylglyoxal synthase (EC 4.2.3.3), spontaneous (no gene).
- H+ + Methylglyoxal + Nicotinamide adenine dinucleotide phosphate - reduced -> Acetol cytosol + Nicotinamide adenine dinucleotide phosphate in the cytosol. Aldose reductase (methylglyoxal) (EC 1.1.1.-), encoded by k141_21_23 or k141_27_21 or k141_34_356 or k141_8_21 or k141_8_42.
- H+ + Methylglyoxal + Nicotinamide adenine dinucleotide - reduced -> D-Lactaldehyde + Nicotinamide adenine dinucleotide in the cytosol. D-Lactaldehyde:NAD+ 1-oxidoreductase (EC 1.1.1.78, 1.1.1.79), encoded by k141_8_42.
- H+ + D-Lactaldehyde + Nicotinamide adenine dinucleotide - reduced <-> (R)-Propane-1,2-diol + Nicotinamide adenine dinucleotide in the cytosol. Lacaldehyde reductase (R-propane-1,2-diol forming) (EC 1.1.1.77), encoded by k141_8_42.
- Reduced glutathione + Methylglyoxal -> (R)-S-Lactoylglutathione in the cytosol. Lactoylglutathione lyase (EC 4.4.1.5), encoded by k141_14_184.

Subsystem: Methylglyoxal Metabolism